bg11-EX_photon_e127.48-EX_fe2_e6.61eminus05-EX_fe3_e6.02eminus05-no_Fe_30Context_Model (extrevaro/e-merlin): Pentose phosphate pathway
Organism: an organism or community that the file does not name
8 reactions and 9 genes.
The model file names no subsystems; reactions are grouped by the subsystem or pathway that their identifiers have in BiGG, VMH, KEGG or MetaCyc, so a group may be only a fragment of its pathway.

1. Sedoheptulose 1,7-bisphosphate D-glyceraldehyde-3-phosphate-lyase (FBA3), EC 4.1.2, 4.1.2.13
   Sedoheptulose 1,7-bisphosphate <-> D-Erythrose 4-phosphate + Dihydroxyacetone phosphate  (cytosol)
   Genes: SGL_RS11345 or SGL_RS13385

2. Transaldolase (TALA), EC 2.2.1.2
   Glyceraldehyde 3-phosphate + Sedoheptulose 7-phosphate <-> D-Erythrose 4-phosphate + D-Fructose 6-phosphate  (cytosol)
   Genes: SGL_RS03080

3. Transketolase (TKT2), EC 2.2.1.1
   D-Erythrose 4-phosphate + D-Xylulose 5-phosphate <-> Glyceraldehyde 3-phosphate + D-Fructose 6-phosphate  (cytosol)
   Genes: SGL_RS05660

4. Transketolase (TKT1), EC 2.2.1.1
   Alpha-D-Ribose 5-phosphate + D-Xylulose 5-phosphate <-> Glyceraldehyde 3-phosphate + Sedoheptulose 7-phosphate  (cytosol)
   Genes: SGL_RS05660

5. Phosphogluconate dehydrogenase (GND), EC 1.1.1.351, 1.1.1.44
   NADP+ + 6-Phospho-D-gluconate -> NADPH + CO2 + D-Ribulose 5-phosphate  (cytosol)
   Genes: SGL_RS12985

6. Ribulose 5-phosphate 3-epimerase (RPE), EC 5.1.3.1
   D-Ribulose 5-phosphate <-> D-Xylulose 5-phosphate  (cytosol)
   Genes: SGL_RS09950

7. Ribose-5-phosphate isomerase (RPI), EC 5.3.1.6
   Alpha-D-Ribose 5-phosphate <-> D-Ribulose 5-phosphate  (cytosol)
   Genes: SGL_RS10960 or SGL_RS14580

8. Sedoheptulose-bisphosphatase (SBP), EC 3.1.3.11, 3.1.3.37
   H2O + Sedoheptulose 1,7-bisphosphate -> Phosphate + Sedoheptulose 7-phosphate  (cytosol)
   Genes: SGL_RS09170

Genes: SGL_RS11345, SGL_RS13385, SGL_RS12985, SGL_RS09950, SGL_RS03080, SGL_RS10960, SGL_RS14580, SGL_RS05660, SGL_RS09170